Organism: Saccharomyces cerevisiae
Category: Metabolic

Summary:
The biosynthesis of cardiolipin (CL) begins in the endoplasmic reticulum. Glycerone phosphate interacts with an NADPH resulting in the release of NADP and glycerol 3-phosphate. Glycerol 3-phosphate reacts with glycerol-3-phosphate O-acyltransferase resulting in the release of 1-acyl-sn-glycerol 3-phosphate (lysophosphatidic acid or LysoPA). The resulting compound reacts with an acyl-CoA via lysophosphatidate acyltransferase, resulting in the release of a phosphatidic acid (PA or 1,2-diacyl-sn-glycerol 3-phosphate). Phosphatidic acid is transported to the mitochondrial outer membrane. Once in, it gets transported into the mitochondrial inner membrane. The phosphatidic acid reacts with cytidine triphosphate through a phosphatidate cytidyltransferase resulting in the release of a CDP-diacylglycerol (CDP-DG). The resulting compound reacts with a glycerol 3-phosphate through a CDP-diacylglycerol-glycerol-3-phosphate 3-phosphatidyltransferase resulting in the release of cytidine monophosphate and phosphatidylglycerophosphate (PGP). PGP reacts with phosphatidylglycerophosphatase GEP4 resulting in the release of phosphatidylglycerol (PG). PG reacts with a CDP-DG through a cardiolipin synthase resulting in the release of CL and cytidine monophosphate. Cardiolipin remodelling begins with the removal of an acyl chain to form 1-monolysocardiolipin (1-MLCL) via the lipase Cld1p. This is followed by the enzyme Taz1p transferring an acyl chain from a phospholipid (e.g. phosphatidylcholine) to reform cardiolipin.

Proteins:
Glycerol-3-phosphate O-acyltransferase 2 (GPT2, P36148); Glycerol-3-phosphate O-acyltransferase 1 (SCT1, P32784); acyl-CoA:lyso-phospholipid acyltransferase (ALE1, Q08548); Probable 1-acyl-sn-glycerol-3-phosphate acyltransferase (SLC1, P33333); Lipase 4 (TGL4, P36165); Lysophosphatidic acid:oleoyl-CoA acyltransferase 1 (LOA1, Q06508); Lipase 5 (TGL5, Q12043); CDP-diacylglycerol--glycerol-3-phosphate 3-phosphatidyltransferase (PGS1, P25578); Phosphatidate cytidylyltransferase, mitochondrial (TAM41, P53230); Phosphatidylglycerophosphatase GEP4, mitochondrial (GEP4, P38812); Protein UPS1, mitochondrial (UPS1, Q05776); Mitochondrial distribution and morphology protein 34 (MDM34, P53083); Phosphatidate cytidylyltransferase (CDS1, P38221); Mitochondrial distribution and morphology protein 35 (MDM35, O60200); Maintenance of mitochondrial morphology protein 1 (MMM1, P41800); Mitochondrial distribution and morphology protein 10 (MDM10, P18409); Mitochondrial distribution and morphology protein 12 (MDM12, Q92328); Cardiolipin synthase (CMP-forming) (CRD1, Q07560); lipase Cldp1 (CENPK1137D_3078, N1P9W4); transacylase Taz1p (CENPK1137D_1833, N1NWI7)

Metabolites:
(2E)-Hexadecenoyl-CoA; 1-MLCL(0:0/16:0/16:0/16:0); 1-palmitoylglycerol 3-phosphate; 2-MLCL(16:0/16:0/16:0/0:0); CDP-DG(14:1(11Z)/16:1(9Z)); CDP-DG(20:1(13Z)/20:1(11Z)); CL(14:1(11Z)/16:1(9Z)/20:1(13Z)/20:1(11Z)); Coenzyme A; Cytidine monophosphate; Cytidine triphosphate; Glycerol 3-phosphate; Glycerone phosphate; Hydrogen Ion; NADP; NADPH; PA(14:1(11Z)/16:1(9Z)); PG(14:1(11Z)/16:1(9Z)); PGP(14:1(11Z)/16:1(9Z)); Palmityl-CoA; Phosphate; Pyrophosphate; Water

Reactions:
1. Hydrogen Ion + Glycerone phosphate + NADPH => NADP + Glycerol 3-phosphate
2. (2E)-Hexadecenoyl-CoA + Glycerol 3-phosphate => Coenzyme A + 1-palmitoylglycerol 3-phosphate; catalysed by Glycerol-3-phosphate O-acyltransferase (GPT2, SCT1)
3. Palmityl-CoA + 1-palmitoylglycerol 3-phosphate => Coenzyme A + PA(14:1(11Z)/16:1(9Z)); catalysed by oleoyl-CoA: lysophosphatidate acyltransferase (LOA1, ALE1, TGL4, SLC1, TGL5)
4. Transport: PA(14:1(11Z)/16:1(9Z)) [Mitochondrial Outer Membrane] => PA(14:1(11Z)/16:1(9Z)) [Inner Membrane]; transporter: Ups1/Mdm35p heterodimer (UPS1, MDM35)
5. Transport: PA(14:1(11Z)/16:1(9Z)) [Endoplasmic Reticulum] => PA(14:1(11Z)/16:1(9Z)) [Mitochondrial Outer Membrane]; transporter: ERMES COMPLEX (MMM1, MDM12, MDM10, MDM34)
6. Cytidine triphosphate + Hydrogen Ion + PA(14:1(11Z)/16:1(9Z)) => CDP-DG(14:1(11Z)/16:1(9Z)) + Pyrophosphate; catalysed by Phosphatidate cytidylyltransferase (CDS1, TAM41); EC 2.7.7.41
7. CDP-DG(14:1(11Z)/16:1(9Z)) + Glycerol 3-phosphate => Cytidine monophosphate + Hydrogen Ion + PGP(14:1(11Z)/16:1(9Z)); catalysed by CDP-diacylglycerol--glycerol-3-phosphate 3-phosphatidyltransferase (PGS1); EC 2.7.8.5
8. Water + PGP(14:1(11Z)/16:1(9Z)) => PG(14:1(11Z)/16:1(9Z)) + Phosphate; catalysed by Phosphatidylglycerophosphatase GEP4, mitochondrial (GEP4); EC 3.1.3.27
9. PG(14:1(11Z)/16:1(9Z)) + CDP-DG(20:1(13Z)/20:1(11Z)) => Cytidine monophosphate + CL(14:1(11Z)/16:1(9Z)/20:1(13Z)/20:1(11Z)) + Hydrogen Ion; catalysed by Cardiolipin synthase (CMP-forming) (CRD1); EC 2.7.8.41
10. CL(14:1(11Z)/16:1(9Z)/20:1(13Z)/20:1(11Z)) => CL(14:1(11Z)/16:1(9Z)/20:1(13Z)/20:1(11Z)) (the change is not specified)
11. CL(14:1(11Z)/16:1(9Z)/20:1(13Z)/20:1(11Z)) => 1-MLCL(0:0/16:0/16:0/16:0); catalysed by lipase Cldp1 (CENPK1137D_3078)
12. 1-MLCL(0:0/16:0/16:0/16:0) => 2-MLCL(16:0/16:0/16:0/0:0)
13. 2-MLCL(16:0/16:0/16:0/0:0) => 2-MLCL(16:0/16:0/16:0/0:0) (the change is not specified)
14. 2-MLCL(16:0/16:0/16:0/0:0) => CL(14:1(11Z)/16:1(9Z)/20:1(13Z)/20:1(11Z)); catalysed by transacylase Taz1p (CENPK1137D_1833)

Pathway: Cardiolipin Biosynthesis CL(14:1(11Z)/16:1(9Z)/20:1(13Z)/20:1(11Z)) (SMP0009372, PW010230)